Lactobacillus salivarius strain KLW010 (Tjmoutinho/Lactobacillus): Retinol metabolism
Organism: Ligilactobacillus salivarius
4 reactions and 3 genes.
The model file names no subsystems; reactions are grouped by the subsystem or pathway that their identifiers have in BiGG, VMH, KEGG or MetaCyc, so a group may be only a fragment of its pathway.

reaction | equation | compartment | EC | gene rule | PMID
Palmitoyl-CoA:retinol O-acyltransferase | Palmitoyl-CoA + Retinol <-> CoA + Retinol palmitate | cytosol | 2.3.1.76 | 1624__SBML_DOTdSBML_DOT__peg_._1824 | -
Acyl-CoA:retinol O-acyltransferase | Retinol + Acyl-CoA <-> CoA + H+ + Retinyl ester | cytosol | 2.3.1.76 | 1624__SBML_DOTdSBML_DOT__peg_._1824 | -
Retinol:NAD+ oxidoreductase | NAD + Retinol <-> NADH + H+ + Retinal | cytosol | 1.1.1.1, 1.1.1.105 | 1624__SBML_DOTdSBML_DOT__peg_._120 or 1624__SBML_DOTdSBML_DOT__peg_._2213 | -
Palmitoyl-CoA:retinol O-acyltransferase | Palmitoyl-CoA + 11-cis-Retinol <-> CoA + 11-cis-Retinyl palmitate | cytosol | 2.3.1.76 | 1624__SBML_DOTdSBML_DOT__peg_._1824 | -